One subsystem of unknown_taxon_SEED_model (freiburgermsu/CommScores), a genome-scale metabolic model of an organism or community that the file does not name: 6 reactions and 16 genes.
The model file names no subsystems; reactions are grouped by the subsystem or pathway that their identifiers have in BiGG, VMH, KEGG or MetaCyc, so a group may be only a fragment of its pathway.

1. sn-Glycero-3-phosphocholine glycerophosphohydrolase, EC 3.1.4.2, 3.1.4.46
   H2O + Glycerophosphocholine → H+ + Glycerol-3-phosphate + Choline  (cytosol)
   Genes: RP2_S7_assembly.RAST.CDS.2929 or RP2_S7_assembly.RAST.CDS.2929_mRNA or RP2_S7_assembly.RAST.CDS.4603 or RP2_S7_assembly.RAST.CDS.4603_mRNA

2. sn-Glycerol-3-phosphate:NADP+ 2-oxidoreductase, EC 1.1.1.94
   NADP + Glycerol-3-phosphate ⇌ NADPH + H+ + Glycerone-phosphate  (cytosol)
   Genes: RP2_S7_assembly.RAST.CDS.2750 or RP2_S7_assembly.RAST.CDS.2750_mRNA

3. sn-Glycerol-3-phosphate:NAD+ 2-oxidoreductase, EC 1.1.1.8, 1.1.1.94
   NAD + Glycerol-3-phosphate ⇌ NADH + H+ + Glycerone-phosphate  (cytosol)
   Genes: RP2_S7_assembly.RAST.CDS.2750 or RP2_S7_assembly.RAST.CDS.2750_mRNA

4. sn-Glycerol-3-phosphate:(acceptor) 2-oxidoreductase, EC 1.1.5.3, 1.1.99.5
   FAD + H+ + Glycerol-3-phosphate ⇌ Glycerone-phosphate + FADH2  (cytosol)
   Genes: (RP2_S7_assembly.RAST.CDS.1407 or RP2_S7_assembly.RAST.CDS.1407_mRNA) or (RP2_S7_assembly.RAST.CDS.2945 or RP2_S7_assembly.RAST.CDS.2945_mRNA) or (RP2_S7_assembly.RAST.CDS.1408 or RP2_S7_assembly.RAST.CDS.1408_mRNA)

5. sn-Glycero-3-phosphoethanolamine glycerophosphohydrolase, EC 3.1.4.2, 3.1.4.46
   H2O + Glycerophosphoethanolamine → H+ + Glycerol-3-phosphate + Aminoethanol  (cytosol)
   Genes: RP2_S7_assembly.RAST.CDS.2929 or RP2_S7_assembly.RAST.CDS.2929_mRNA or RP2_S7_assembly.RAST.CDS.4603 or RP2_S7_assembly.RAST.CDS.4603_mRNA

6. ethanolamine ammonia lyase acetaldehyde forming, EC 4.3.1.7
   Aminoethanol → NH3 + Acetaldehyde  (cytosol)
   Genes: (RP2_S7_assembly.RAST.CDS.2475 or RP2_S7_assembly.RAST.CDS.2475_mRNA) and (RP2_S7_assembly.RAST.CDS.2474 or RP2_S7_assembly.RAST.CDS.2474_mRNA)

Subsystem: Glycerophospholipid metabolism